Cardiolipin Biosynthesis CL(i-12:0/i-19:0/i-20:0/i-16:0) (SMP0053586, PW054494)

Organism: Homo sapiens
Category: Disease

Summary
Cardiolipin (CL) is an important component of the inner mitochondrial membrane where it constitutes about 20% of the total lipid composition. It is essential for the optimal function of numerous enzymes that are involved in mitochondrial energy metabolism. (Wikipedia) Cardiolipin biosynthesis occurs mainly in the mitochondria, but there also exists an alternative synthesis route for CDP-diacylglycerol that takes place in the endoplasmic reticulum. This second route may supplement this pathway. All membrane-localized enzymes are coloured dark green in the image. First, dihydroxyacetone phosphate (or glycerone phosphate) from glycolysis is used by the cytosolic enzyme glycerol-3-phosphate dehydrogenase [NAD(+)] to synthesize sn-glycerol 3-phosphate. Second, the mitochondrial outer membrane enzyme glycerol-3-phosphate acyltransferase esterifies an acyl-group to the sn-1 position of sn-glycerol 3-phosphate to form 1-acyl-sn-glycerol 3-phosphate (lysophosphatidic acid or LPA). Third, the enzyme 1-acyl-sn-glycerol-3-phosphate acyltransferase converts LPA into phosphatidic acid (PA or 1,2-diacyl-sn-glycerol 3-phosphate) by esterifying an acyl-group to the sn-2 position of the glycerol backbone. PA is then transferred to the inner mitochondrial membrane to continue cardiolipin synthesis. Fourth, magnesium-dependent phosphatidate cytidylyltransferase catalyzes the conversion of PA into CDP-diacylglycerol. Fifth, CDP-diacylglycerol--glycerol-3-phosphate 3-phosphatidyltransferase synthesizes phosphatidylglycerophosphate (PGP). Sixth, phosphatidylglycerophosphatase and protein-tyrosine phosphatase dephosphorylates PGP to form phosphatidylglycerol (PG). Last, cardiolipin synthase catalyzes the synthesis of cardiolipin by transferring a phosphatidyl group from a second CDP-diacylglycerol to PG. It requires a divalent metal cation cofactor. Newly synthesized cardiolipins undergo remodeling, a process carried out by the enzyme tafazzin. A mutated tafazzin gene disrupts this post-synthetic remodeling and causes Barth syndrome (BTHS), an X-linked human disease (PMID: 16973164). BTHS patients seem to lack acyl specificity and consequently, many potential cardiolipin species can exist (PMID: 16226238).

Reactions and transport
1. NADH + Dihydroxyacetone phosphate + Hydrogen Ion => NAD + Glycerol 3-phosphate; enzyme: Glycerol-3-phosphate dehydrogenase [NAD(+)], cytoplasmic (GPD1)
2. Isododecanoyl-CoA + Glycerol 3-phosphate => Coenzyme A + LPA(i-12:0/0:0); enzyme: Glycerol-3-phosphate acyltransferase 1, mitochondrial (GPAM)
3. LPA(i-12:0/0:0) + Isononadecanoyl-CoA => Coenzyme A + PA(i-12:0/i-19:0); enzyme: 1-acyl-sn-glycerol-3-phosphate acyltransferase epsilon (AGPAT5)
4. Cytidine triphosphate + PA(i-12:0/i-19:0) => CDP-DG(i-12:0/i-19:0) + Pyrophosphate; enzyme: Phosphatidate cytidylyltransferase 2 (CDS2); EC 2.7.7.41
5. CDP-DG(i-12:0/i-19:0) + Glycerol 3-phosphate => Cytidine monophosphate + PGP(i-12:0/i-19:0); enzyme: CDP-diacylglycerol--glycerol-3-phosphate 3-phosphatidyltransferase, mitochondrial (PGS1); EC 2.7.8.5
6. Water + PGP(i-12:0/i-19:0) => PG(i-12:0/i-19:0) + Phosphate; enzyme: Phosphatidylglycerophosphatase and protein-tyrosine phosphatase 1 (PTPMT1)
7. CDP-DG(i-20:0/i-16:0) + PG(i-12:0/i-19:0) => Cytidine monophosphate + CL(i-12:0/i-19:0/i-20:0/i-16:0); enzyme: Cardiolipin synthase (CRLS1)

Linked pathways
Glycolysis via Dihydroxyacetone phosphate

Proteins
Phosphatidate cytidylyltransferase 2 (CDS2, O95674); Cardiolipin synthase (CRLS1, Q9UJA2); CDP-diacylglycerol--glycerol-3-phosphate 3-phosphatidyltransferase, mitochondrial (PGS1, Q32NB8); Glycerol-3-phosphate acyltransferase 1, mitochondrial (GPAM, Q9HCL2); Glycerol-3-phosphate dehydrogenase [NAD(+)], cytoplasmic (GPD1, P21695); Phosphatidylglycerophosphatase and protein-tyrosine phosphatase 1 (PTPMT1, Q8WUK0); 1-acyl-sn-glycerol-3-phosphate acyltransferase epsilon (AGPAT5, Q9NUQ2)

Metabolites
CDP-DG(i-12:0/i-19:0); CDP-DG(i-20:0/i-16:0); CL(i-12:0/i-19:0/i-20:0/i-16:0); Coenzyme A; Cytidine monophosphate; Cytidine triphosphate; Dihydroxyacetone phosphate; Glycerol 3-phosphate; Hydrogen Ion; Isododecanoyl-CoA; Isononadecanoyl-CoA; LPA(i-12:0/0:0); NAD; NADH; PA(i-12:0/i-19:0); PG(i-12:0/i-19:0); PGP(i-12:0/i-19:0); Phosphate; Pyrophosphate; Water

References
PMID 16678169, PMID 21173190, PMID 22409430, PMID 18238778, PMID 16460752, PMID 24549054, PMID 7772607, PMID 14702039, PMID 17974005